One subsystem of Path2Models BMID000000141087, a genome-scale metabolic model of Streptococcus salivarius (strain CCHSS3): 26 reactions and 53 genes.
The model assigns no subsystems; reactions are grouped by the KEGG pathway of their KEGG reaction, so a group may be only a fragment of its pathway. Arrows are two-way because the pipeline did not curate directions.

1. 10-Formyltetrahydrofolate:L-methionyl-tRNA N-formyltransferase, EC 2.1.2.9
   (6S)-5,6,7,8-tetrahydrofolate + N-formylmethionyl-tRNA(fMet) ⇌ 10-formyltetrahydrofolate(2-) + Met-tRNA(Met)  (intracellular)
   Genes: SALIVB_0581
   KEGG R03940

2. L-Methionine:tRNAMet ligase (AMP-forming), EC 6.1.1.10
   H(+) + diphosphate(3-) + AMP + Met-tRNA(Met) ⇌ ATP + L-methionine zwitterion + tRNA(Met)  (intracellular)
   Genes: SALIVB_0443 or MetaCyc_GI6B_452_MONOMER
   KEGG R03659

3. L-Cysteine:tRNA(Cys) ligase (AMP-forming), EC 6.1.1.16
   H(+) + ATP + L-cysteine zwitterion + tRNA(Cys) ⇌ diphosphate(3-) + AMP + L-cysteinyl-tRNA(Cys)  (intracellular)
   Genes: SALIVB_0117 or MetaCyc_GI6B_121_MONOMER
   KEGG R03650

4. L-Isoleucine:tRNA(Ile) ligase (AMP-forming), EC 6.1.1.5
   H(+) + diphosphate(3-) + AMP + L-isoleucyl-tRNA(Ile) ⇌ L-isoleucine zwitterion + ATP + tRNA(Ile)  (intracellular)
   Genes: SALIVB_1292 or MetaCyc_GI6B_1275_MONOMER or MetaCyc_GI6B_1280_MONOMER
   KEGG R03656

5. L-Asparagine:tRNA(Asn) ligase (AMP-forming), EC 6.1.1.22
   H(+) + diphosphate(3-) + AMP + Asn-tRNA(Asn) ⇌ L-asparagine zwitterion + ATP + tRNA(Asn)  (intracellular)
   Genes: SALIVB_0877 or MetaCyc_GI6B_873_MONOMER
   KEGG R03648

6. L-Aspartate:tRNAAsp ligase (AMP-forming), EC 6.1.1.-, 6.1.1.23
   ATP + L-aspartate(1-) + tRNA(Asn) ⇌ diphosphate(3-) + AMP + L-aspartyl-tRNA(Asn)  (intracellular)
   Genes: MetaCyc_GI6B_873_MONOMER
   KEGG R03647

7. L-Aspartate:tRNA(Asp) ligase (AMP-forming), EC 6.1.1.12, 6.1.1.23
   ATP + L-aspartate(1-) + tRNA(Asp) ⇌ diphosphate(3-) + AMP + L-aspartyl-tRNA(Asn)  (intracellular)
   Genes: SALIVB_2090 or MetaCyc_GI6B_826_MONOMER or MetaCyc_GI6B_2053_MONOMER
   KEGG R05577

8. Asp-tRNA(Asn):L-glutamine amido-ligase (ADP-forming), EC 6.3.5.6
   H2O + ATP + L-glutamine zwitterion + L-aspartyl-tRNA(Asn) ⇌ 2 H(+) + ADP + L-glutamate + Asn-tRNA(Asn) + phosphate  (intracellular)
   Genes: SALIVB_1743 or SALIVB_1744 or SALIVB_1745 or MetaCyc_GI6B_1714_MONOMER
   KEGG R04212

9. Glu-tRNA(Gln):L-glutamine amido-ligase(ADP-forming), EC 6.3.5.7
   H2O + ATP + L-glutamine zwitterion + L-glutamyl-tRNA(Glu) ⇌ 2 H(+) + ADP + L-glutamate + Gln-tRNA(Gln) + phosphate  (intracellular)
   Genes: SALIVB_1743 or SALIVB_1744 or SALIVB_1745 or MetaCyc_GI6B_1714_MONOMER
   KEGG R03905

10. L-Glutamine:tRNA(Gln) ligase (AMP-forming), EC 6.1.1.18
   H(+) + diphosphate(3-) + AMP + Gln-tRNA(Gln) ⇌ ATP + L-glutamine zwitterion + tRNA(Gln)  (intracellular)
   KEGG R03652

11. L-Glutamate:tRNA(Gln) ligase (AMP-forming), EC 6.1.1.24
   H(+) + ATP + tRNA(Gln) + L-glutamate ⇌ diphosphate(3-) + AMP + L-glutamyl-tRNA(Glu)  (intracellular)
   Genes: SALIVB_1955 or MetaCyc_GI6B_1920_MONOMER
   KEGG R03651

12. L-glutamate:tRNA(Glu) ligase (AMP-forming), EC 6.1.1.17, 6.1.1.24
   ATP + L-glutamate + tRNA(Glu) ⇌ diphosphate(3-) + AMP + L-glutamyl-tRNA(Glu)  (intracellular)
   Genes: SALIVB_1955 or MetaCyc_GI6B_1920_MONOMER
   KEGG R05578

13. L-Histidine:tRNA(His) ligase (AMP-forming), EC 6.1.1.21
   H(+) + diphosphate(3-) + AMP + L-histidyl-tRNA(His) ⇌ L-histidine zwitterion + ATP + tRNA(His)  (intracellular)
   Genes: SALIVB_2092 or MetaCyc_GI6B_2055_MONOMER
   KEGG R03655

14. L-Phenylalanine:tRNA(Ala) ligase (AMP-forming), EC 6.1.1.20
   H(+) + diphosphate(3-) + AMP + L-phenylalanyl-tRNA(Phe) ⇌ ATP + tRNA(Phe) + L-phenylalanine  (intracellular)
   Genes: SALIVB_0812 or SALIVB_0814 or MetaCyc_GI6B_809_MONOMER or MetaCyc_GI6B_811_MONOMER or MetaCyc_GI6B_1949_MONOMER
   KEGG R03660

15. L-Arginine:tRNA(Arg) ligase (AMP-forming), EC 6.1.1.19
   2 H(+) + diphosphate(3-) + AMP + Arg-tRNA(Arg) ⇌ ATP + L-argininium(1+) + tRNA(Arg)  (intracellular)
   Genes: SALIVB_0066 or MetaCyc_GI6B_68_MONOMER
   KEGG R03646

16. glycine:tRNA(Gly) ligase (AMP-forming), EC 6.1.1.14
   H(+) + diphosphate(3-) + AMP + glycyl-tRNA(Gly) ⇌ glycine + ATP + tRNA(Gly)  (intracellular)
   Genes: SALIVB_1582 or SALIVB_1583 or MetaCyc_GI6B_1554_MONOMER or MetaCyc_GI6B_1555_MONOMER
   KEGG R03654

17. L-Serine:tRNA(Ser) ligase (AMP-forming), EC 6.1.1.11
   H(+) + diphosphate(3-) + AMP + L-seryl-tRNA(Ser) ⇌ ATP + L-serine + tRNA(Ser)  (intracellular)
   Genes: SALIVB_0324 or MetaCyc_GI6B_330_MONOMER or MetaCyc_GI6B_331_MONOMER
   KEGG R03662

18. L-serine:tRNASec ligase (AMP-forming), EC 6.1.1.11
   H(+) + ATP + L-serine + tRNA(Sec) ⇌ diphosphate(3-) + AMP + L-seryl-tRNA(Sec)  (intracellular)
   Genes: SALIVB_0324 or MetaCyc_GI6B_330_MONOMER or MetaCyc_GI6B_331_MONOMER
   KEGG R08218

19. L-Valine:tRNAVal ligase (AMP-forming), EC 6.1.1.9
   H(+) + diphosphate(3-) + AMP + L-valyl-tRNA(Val) ⇌ L-valine zwitterion + ATP + tRNA(Val)  (intracellular)
   Genes: SALIVB_0499 or MetaCyc_GI6B_506_MONOMER
   KEGG R03665

20. L-Alanine:tRNA(Ala) ligase (AMP-forming), EC 6.1.1.7
   H(+) + diphosphate(3-) + AMP + Ala-tRNA(Ala) ⇌ ATP + L-alanine zwitterion + tRNA(Ala)  (intracellular)
   Genes: SALIVB_0459 or MetaCyc_GI6B_467_MONOMER
   KEGG R03038

21. L-Lysine:tRNALys ligase (AMP-forming), EC 6.1.1.6
   H(+) + ATP + L-lysinium(1+) + MNXM95609 ⇌ diphosphate(3-) + AMP + L-lysyl-tRNA(Lys)  (intracellular)
   Genes: SALIVB_1349 or MetaCyc_GI6B_1332_MONOMER
   KEGG R03658

22. L-Leucine:tRNA(Leu) ligase (AMP-forming), EC 6.1.1.4
   H(+) + diphosphate(3-) + AMP + Leu-tRNA(Leu) ⇌ L-leucine zwitterion + ATP + tRNA(Leu)  (intracellular)
   Genes: SALIVB_0236 or MetaCyc_GI6B_242_MONOMER or MetaCyc_GI6B_1045_MONOMER
   KEGG R03657

23. L-Threonine:tRNA(Thr) ligase (AMP-forming), EC 6.1.1.3
   H(+) + diphosphate(3-) + AMP + L-threonyl-tRNA(Thr) ⇌ L-threonine zwitterion + ATP + tRNA(Thr)  (intracellular)
   Genes: SALIVB_1517 or MetaCyc_GI6B_1495_MONOMER
   KEGG R03663

24. L-Tryptophan -tRNA(Trp) ligase (AMP-forming), EC 6.1.1.2
   H(+) + diphosphate(3-) + AMP + L-tryptophyl-tRNA(Trp) ⇌ ATP + tRNA(Trp) + L-tryptophan zwitterion  (intracellular)
   Genes: SALIVB_2145 or MetaCyc_GI6B_2107_MONOMER
   KEGG R03664

25. L-Tyrosine:tRNA(Tyr) ligase (AMP-forming), EC 6.1.1.1
   H(+) + diphosphate(3-) + AMP + L-tyrosyl-tRNA(Tyr) ⇌ ATP + L-tyrosine zwitterion + tRNA(Tyr)  (intracellular)
   Genes: SALIVB_2007 or MetaCyc_GI6B_1972_MONOMER or MetaCyc_GI6B_2052_MONOMER
   KEGG R02918

26. L-proline:tRNA(Pro) ligase (AMP-forming), EC 6.1.1.15
   H(+) + diphosphate(3-) + AMP + L-prolyl-tRNA(Pro) ⇌ L-proline + ATP + tRNA(Pro)  (intracellular)
   Genes: SALIVB_0219 or MetaCyc_GI6B_226_MONOMER
   KEGG R03661

Genes: SALIVB_0581, SALIVB_1292, MetaCyc_GI6B_1275_MONOMER, MetaCyc_GI6B_1280_MONOMER, SALIVB_0877, MetaCyc_GI6B_873_MONOMER, SALIVB_2092, MetaCyc_GI6B_2055_MONOMER, SALIVB_0812, SALIVB_0814, MetaCyc_GI6B_809_MONOMER, MetaCyc_GI6B_811_MONOMER, MetaCyc_GI6B_1949_MONOMER, SALIVB_0066, MetaCyc_GI6B_68_MONOMER, SALIVB_0117, MetaCyc_GI6B_121_MONOMER, SALIVB_1582, SALIVB_1583, MetaCyc_GI6B_1554_MONOMER, MetaCyc_GI6B_1555_MONOMER, SALIVB_2090, MetaCyc_GI6B_826_MONOMER, MetaCyc_GI6B_2053_MONOMER, SALIVB_0324, MetaCyc_GI6B_330_MONOMER, MetaCyc_GI6B_331_MONOMER, SALIVB_0443, MetaCyc_GI6B_452_MONOMER, SALIVB_0499, MetaCyc_GI6B_506_MONOMER, SALIVB_0459, MetaCyc_GI6B_467_MONOMER, SALIVB_1349, MetaCyc_GI6B_1332_MONOMER, SALIVB_0236, MetaCyc_GI6B_242_MONOMER, MetaCyc_GI6B_1045_MONOMER, SALIVB_1517, MetaCyc_GI6B_1495_MONOMER, SALIVB_2145, MetaCyc_GI6B_2107_MONOMER, SALIVB_2007, MetaCyc_GI6B_1972_MONOMER, MetaCyc_GI6B_2052_MONOMER, SALIVB_0219, MetaCyc_GI6B_226_MONOMER, SALIVB_1743, SALIVB_1744, SALIVB_1745, MetaCyc_GI6B_1714_MONOMER, SALIVB_1955, MetaCyc_GI6B_1920_MONOMER

Subsystem: Aminoacyl-tRNA biosynthesis